ubiquinol-8 biosynthesis (eukaryotic) in Megasphaera elsdenii
Subsystem of 907.0 (lanl/friendlyNets), a genome-scale metabolic model of Megasphaera elsdenii. It holds 3 reactions.
The model file names no subsystems; reactions are grouped by the subsystem or pathway that their identifiers have in BiGG, VMH, KEGG or MetaCyc, so a group may be only a fragment of its pathway.

- NADPH + O2 + H+ + 3-Octaprenyl-4-hydroxybenzoate → 3,4-dihydroxy-5-all-trans-octaprenylbenzoate + H2O + NADP in the cytosol. RXN-9277 (EC 1.14.13.-), no gene assigned.
- S-Adenosyl-L-methionine + 3,4-dihydroxy-5-all-trans-octaprenylbenzoate → S-Adenosyl-homocysteine + H+ + 3-(3,7,11,15,19,23-octamethyltetracosa-2,6,10,14,18,22-hexaenyl) -4-hydroxy-5-methoxy-benzoic acid in the cytosol. 3-octaprenyl-4,5-dihydroxybenzoate methyltransferase (EC 2.1.1.114), no gene assigned.
- 3-(3,7,11,15,19,23-octamethyltetracosa-2,6,10,14,18,22-hexaenyl) -4-hydroxy-5-methoxy-benzoic acid + H+ → CO2 + 2-Octaprenyl-6-methoxyphenol in the cytosol. RXN-9283 (EC 4.1.1.-), no gene assigned.